One subsystem of Lactobacillus rossiae DSM 15814 (Tjmoutinho/Lactobacillus), a genome-scale metabolic model of Furfurilactobacillus rossiae DSM 15814: 8 reactions and 5 genes.
The model file names no subsystems; reactions are grouped by the subsystem or pathway that their identifiers have in BiGG, VMH, KEGG or MetaCyc, so a group may be only a fragment of its pathway.

1. D-ribulose 5-phosphate formate-lyase (L-3,4-dihydroxybutan-2-one 4-phosphate-forming), EC 4.1.99.12
   D-Ribulose5-phosphate => Formate + H+ + 3-4-dihydroxy-2-butanone4-phosphate  (cytosol)
   Genes: 1114972_._6_._peg_._2409 and 1114972_._6_._peg_._2409

2. 5-amino-6-(D-ribitylamino)uracil butanedionetransferase, EC 2.5.1.78
   4--1-D-Ribitylamino-5-aminouracil + 3-4-dihydroxy-2-butanone4-phosphate <=> 2 H2O + Phosphate + H+ + 6-7-Dimethyl-8--1-D-ribityllumazine  (cytosol)
   Genes: 1114972_._6_._peg_._2408

3. 6,7-Dimethyl-8-(1-D-ribityl)lumazine:6,7-dimethyl-8-(1-D-ribityl)lumazine 2,3-butanediyltransferase, EC 2.5.1.9
   H+ + 2 6-7-Dimethyl-8--1-D-ribityllumazine => Riboflavin + 4--1-D-Ribitylamino-5-aminouracil  (cytosol)
   Genes: 1114972_._6_._peg_._2410

4. ATP:riboflavin 5'-phosphotransferase, EC 2.7.1.26
   ATP + Riboflavin <=> ADP + FMN + H+  (cytosol)
   Genes: 1114972_._6_._peg_._133 and 1114972_._6_._peg_._133

5. ATP:FMN adenylyltransferase, EC 2.7.7.2
   ATP + FMN => PPi + FAD  (cytosol)
   Genes: 1114972_._6_._peg_._133 and 1114972_._6_._peg_._133

6. GTP 7,8-8,9-dihydrolase (diphosphate-forming), EC 3.5.4.25
   3 H2O + GTP => PPi + Formate + 3 H+ + 2,5-Diamino-6-(5'-phosphoribosylamino)-4-pyrimidineone  (cytosol)
   Genes: 1114972_._6_._peg_._2409

7. 2,5-Diamino-6-hydroxy-4-(5-phosphoribosylamino)-pyrimidine 2-aminohydrolase, EC 3.5.4.26
   H2O + H+ + 2,5-Diamino-6-(5'-phosphoribosylamino)-4-pyrimidineone => NH3 + 5-Amino-6--5-phosphoribosylaminouracil  (cytosol)
   Genes: 1114972_._6_._peg_._2411 and 1114972_._6_._peg_._2411

8. 5-amino-6-(5-phosphoribitylamino)uracil:NADP+ 1'-oxidoreductase, EC 1.1.1.193
   NADP + 5-Amino-6--5-phosphoribitylaminouracil <=> NADPH + H+ + 5-Amino-6--5-phosphoribosylaminouracil  (cytosol)
   Genes: 1114972_._6_._peg_._2411 or 1114972_._6_._peg_._2411

Genes: 1114972_._6_._peg_._2409, 1114972_._6_._peg_._133, 1114972_._6_._peg_._2408, 1114972_._6_._peg_._2410, 1114972_._6_._peg_._2411

Subsystem: Riboflavin metabolism